One subsystem of AGORA2 Enterococcus faecium E4215, a genome-scale metabolic model of Enterococcus faecium E4215, version 2.01: 164 reactions and 115 genes.

1. Demand for ATP, Cytosolic
   ATP + Water -> ADP + proton + hydrogenphosphate  (cytosol)

2. DNA replication
   -> DNA replication  (cytosol)
   Genes: (OKY_RS11565 or OKY_RS06185) and OKY_RS09815 and OKY_RS15410 and OKY_RS15435 and OKY_RS09800 and OKY_RS17080 and OKY_RS06180 and OKY_RS17125 and OKY_RS11980 and OKY_RS16880 and OKY_RS16950 and OKY_RS05930 and (OKY_RS09830 or OKY_RS06845) and OKY_RS09805 and (OKY_RS06480 or OKY_RS14495) and OKY_RS10325 and unknown gene and OKY_RS16885 and unknown gene and OKY_RS16845 and OKY_RS17130 and OKY_RS15860 and OKY_RS09820

3. Protein biosynthesis
   -> Protein biosynthesis  (cytosol)
   Genes: OKY_RS10050 and OKY_RS10155 and OKY_RS07560 and OKY_RS10575 and OKY_RS07135 and OKY_RS10080 and OKY_RS07110 and OKY_RS10165 and OKY_RS10185 and OKY_RS10145 and (OKY_RS10135 or OKY_RS10685) and OKY_RS09725 and OKY_RS10265 and OKY_RS09795 and OKY_RS10205 and OKY_RS10110 and OKY_RS16040 and OKY_RS11280 and OKY_RS10075 and OKY_RS10085 and OKY_RS10835 and OKY_RS10195 and OKY_RS16250 and OKY_RS13565 and OKY_RS07515 and OKY_RS09845 and OKY_RS10090 and OKY_RS15615 and OKY_RS18245 and unknown gene and OKY_RS10130 and OKY_RS15275 and OKY_RS11985 and OKY_RS10065 and OKY_RS06525 and OKY_RS13335 and OKY_RS10095 and OKY_RS10070 and OKY_RS07510 and OKY_RS10160 and OKY_RS15090 and OKY_RS13570 and OKY_RS09835 and OKY_RS15850 and OKY_RS10105 and OKY_RS10150 and OKY_RS16255 and OKY_RS10120 and OKY_RS06170 and (OKY_RS06670 or OKY_RS13525) and OKY_RS12155 and OKY_RS07340 and OKY_RS06175 and OKY_RS14165 and OKY_RS13575 and OKY_RS10125 and OKY_RS12150 and OKY_RS10190 and OKY_RS10045 and OKY_RS10140 and OKY_RS09825 and OKY_RS15745 and OKY_RS14470 and OKY_RS06545 and OKY_RS15500 and OKY_RS10100 and OKY_RS15720 and OKY_RS13340 and OKY_RS10115 and OKY_RS12160 and OKY_RS15265 and OKY_RS10440 and OKY_RS10830 and OKY_RS12425 and OKY_RS14530 and OKY_RS06165 and OKY_RS16030

4. RNA transcription
   -> RNA transcription  (cytosol)
   Genes: OKY_RS07115 and OKY_RS09790 and OKY_RS13695 and unknown genes and OKY_RS06470 and OKY_RS10320 and OKY_RS13690 and (OKY_RS17310 or OKY_RS16340) and OKY_RS10200 and OKY_RS16980 and (OKY_RS07975 or OKY_RS16850) and OKY_RS16335

Boundary reactions, cytosol, leaves the system: 2-(Hydroxymethyl)phenol; 4-Hydroxy-benzyl alcohol; 5-deoxyribose; Hydroquinone; Sodium; teichuronic acid (GlcA + GalNac, 45 repeating unit).

Boundary reactions, cytosol, both ways: 4,5-dihydroxy-2,3-pentanedione; Produced biomass; Peptidoglycan polymer (n-1 subunits).

Boundary reactions, extracellular space, both ways: 1,2-Diacyl-sn-glycerol (dioctadecanoyl, n-C18:0); 1,5-Diaminopentane; 2-Oxobutanoate; L-dopa; 4-Aminobutanoate; 4-Amino-5-hydroxymethyl-2-methylpyrimidine; 7-Aminoclonazepam; chenodeoxycholate; Acetate; Acetaldehyde; N-acetyl-D-glucosamine; (R)-Acetoin; Adenosine; Adenosylcobalamin; D-alanine; L-alanine; L-alanyl-L-aspartate; L-alanyl-L-glutamine; L-alanyl-L-glutamate; L-alanylglycine; L-alanyl-L-histidine; L-alanyl-L-leucine; L-alanyl-L-threonine; 7-Amino Nitrozepam; L-arabinose; Arabinotriose; Arbutin; L-arginine; Arsenobetaine; Biotin; calcium(2+); Cadmium; cellobiose; L-cysteinylglycine; Chloramphenicol; Choline; Cholate; Choline sulfate; Chloride; Carbon dioxide; Co2+; L-Carnitine; crotonobetaine; Cu2+; Clonazepam; Gemcitabine; 2,2-Difluorodeoxyuridine; glycochenodeoxycholate; 1,4-Dihydroxy-2-naphthoate; Dopamine; 2-deoxy-D-ribose; Ethanol; Fe2+; Fe3+; Ferrichrome; Folate; Formate; D-Fructose; D-Galactose; galactitol; D-Glucosamine; gamma-butyrobetaine; glycocholate; D-glucose; L-glutamine; L-glutamate; Glycine; Glycyl-L-asparagine; Glycyl-L-aspartate; glycine betaine; Glycerol; Gly-Cys; Glycyl-L-glutamine; Glycyl-L-glutamate; Glycylleucine; Glycyl-L-methionine; Glycylphenylalanine; Glycylproline; Glycyl-L-tyrosine; proton; Water; Hg2+; L-histidine; Hypoxanthine; L-isoleucine; potassium; Kestose (2 fru, 1 glc inulin-type fructo-oligosaccharide); Kestopentaose (4 fru, 1 glc inulin-type fructo-oligosaccharide); Kestotetraose (3 fru, 1 glc inulin-type fructo-oligosaccharide); D-lactate; L-lactate; Lactulose; Lactose; L-leucine; L-lysine; Maltose; Maltohexaose; maltotriose; D-Mannose; mannotriose (beta-1,4); D-Methionine; L-methionine; L-methionyl-L-alanine; L-methionine-R-sulfoxide; L-Methionine Sulfoxide; magnesium; Mn2+; D-Mannitol; Menaquinone 7; Menaquinone 8; Sodium; Nicotinate; Nitrosochloramphenicol; Ammonium; Nitrite; Nitrazepam, Benzalin, Neozepam; O2; Ornithine; Lead; Protoheme; hydrogenphosphate; (R)-Pantothenate; L-proline; Putrescine; Ubiquinone-8; D-ribose; Riboflavin; Salicin; D-glucitol; D-serine; L-serine; Siroheme; sulfate; Spermidine; Stachyose; Succinate; Sucrose; Taurine; taurocholate; taurochenodeoxycholate; Thiamin; L-threonine; Trehalose; L-tryptophan; Tyramine; L-tyrosine; uracil; L-valine; Xanthine; aldehydo-D-xylose.

Boundary reactions, extracellular space, both ways: Zinc.

Genes: OKY_RS11565, OKY_RS06185, OKY_RS09815, OKY_RS15410, OKY_RS15435, OKY_RS09800, OKY_RS17080, OKY_RS06180, OKY_RS17125, OKY_RS11980, OKY_RS16880, OKY_RS16950, OKY_RS05930, OKY_RS09830, OKY_RS06845, OKY_RS09805, OKY_RS06480, OKY_RS14495, OKY_RS10325, OKY_RS16885, OKY_RS16845, OKY_RS17130, OKY_RS15860, OKY_RS09820, OKY_RS10050, OKY_RS10155, OKY_RS07560, OKY_RS10575, OKY_RS07135, OKY_RS10080, OKY_RS07110, OKY_RS10165, OKY_RS10185, OKY_RS10145, OKY_RS10135, OKY_RS10685, OKY_RS09725, OKY_RS10265, OKY_RS09795, OKY_RS10205, OKY_RS10110, OKY_RS16040, OKY_RS11280, OKY_RS10075, OKY_RS10085, OKY_RS10835, OKY_RS10195, OKY_RS16250, OKY_RS13565, OKY_RS07515, OKY_RS09845, OKY_RS10090, OKY_RS15615, OKY_RS18245, OKY_RS10130, OKY_RS15275, OKY_RS11985, OKY_RS10065, OKY_RS06525, OKY_RS13335, OKY_RS10095, OKY_RS10070, OKY_RS07510, OKY_RS10160, OKY_RS15090, OKY_RS13570, OKY_RS09835, OKY_RS15850, OKY_RS10105, OKY_RS10150, OKY_RS16255, OKY_RS10120, OKY_RS06170, OKY_RS06670, OKY_RS13525, OKY_RS12155, OKY_RS07340, OKY_RS06175, OKY_RS14165, OKY_RS13575, OKY_RS10125, OKY_RS12150, OKY_RS10190, OKY_RS10045, OKY_RS10140, OKY_RS09825, OKY_RS15745, OKY_RS14470, OKY_RS06545, OKY_RS15500, OKY_RS10100, OKY_RS15720, OKY_RS13340, OKY_RS10115, OKY_RS12160, OKY_RS15265, OKY_RS10440, OKY_RS10830, OKY_RS12425, OKY_RS14530, OKY_RS06165, OKY_RS16030, OKY_RS07115, OKY_RS09790, OKY_RS13695, OKY_RS06470, OKY_RS10320, OKY_RS13690, OKY_RS17310, OKY_RS16340, OKY_RS10200, OKY_RS16980, OKY_RS07975, OKY_RS16850, OKY_RS16335

Subsystem: Exchange/demand reaction